Path2Models BMID000000141905: Carbon fixation in photosynthetic organisms
Organism: Halorhodospira halophila (strain DSM 244 / SL1)
22 reactions and 33 genes.
The model assigns no subsystems; reactions are grouped by the KEGG pathway of their KEGG reaction, so a group may be only a fragment of its pathway. Arrows are two-way because the pipeline did not curate directions.

1. D-fructose-1,6-bisphosphate D-glyceraldehyde-3-phosphate-lyase (glycerone-phosphate-forming) (MNXR2184_i), EC 4.1.2.13
   D-fructofuranose 1,6-bisphosphate(4-) <=> D-glyceraldehyde 3-phosphate + glycerone phosphate  (intracellular)
   Genes: Hhal_1039 or MetaCyc_GI3I_1073_MONOMER

2. D-glyceraldehyde-3-phosphate:NAD+ oxidoreductase (phosphorylating) (MNXR2549_i), EC 1.2.1.12, 1.2.1.13, 1.2.1.59
   H(+) + NADH(2-) + 3-phosphonato-D-glyceroyl phosphate(4-) <=> D-glyceraldehyde 3-phosphate + NAD(+) + phosphate  (intracellular)
   Genes: Hhal_0918 or MetaCyc_GI3I_950_MONOMER

3. D-glyceraldehyde-3-phosphate aldose-ketose-isomerase (MNXR5115_i), EC 5.3.1.1
   glycerone phosphate <=> D-glyceraldehyde 3-phosphate  (intracellular)
   Genes: Hhal_1767 or MetaCyc_GI3I_1813_MONOMER

4. Sedoheptulose-7-phosphate:D-glyceraldehyde-3-phosphate glycolaldehyde transferase (MNXR56324_i), EC 2.2.1.1
   sedoheptulose 7-phosphate(2-) + D-glyceraldehyde 3-phosphate <=> D-xylulose 5-phosphate(2-) + D-ribose 5-phosphate  (intracellular)
   Genes: Hhal_1042 or MetaCyc_GI3I_1076_MONOMER

5. D-ribose-5-phosphate aldose-ketose-isomerase (MNXR55894_i), EC 5.3.1.20, 5.3.1.6
   D-ribulose 5-phosphate(2-) <=> D-ribose 5-phosphate  (intracellular)
   Genes: Hhal_1176 or MetaCyc_GI3I_1213_MONOMER

6. D-Ribulose-5-phosphate 3-epimerase (MNXR4653_i), EC 5.1.3.1
   D-xylulose 5-phosphate(2-) <=> D-ribulose 5-phosphate(2-)  (intracellular)
   Genes: Hhal_1048 or MetaCyc_GI3I_1082_MONOMER

7. ATP:D-ribulose-5-phosphate 1-phosphotransferase (MNXR8268_i), EC 2.7.1.19
   H(+) + D-ribulose 1,5-bisphosphate(4-) + ADP <=> D-ribulose 5-phosphate(2-) + ATP  (intracellular)
   Genes: Hhal_1049 or MetaCyc_GI3I_1083_MONOMER

8. D-Fructose 6-phosphate:D-glyceraldehyde-3-phosphate glycolaldehyde transferase (MNXR35646_i), EC 2.2.1.1
   D-xylulose 5-phosphate(2-) + D-erythrose 4-phosphate(2-) <=> D-glyceraldehyde 3-phosphate + beta-D-fructofuranose 6-phosphate(2-)  (intracellular)
   Genes: Hhal_1042 or MetaCyc_GI3I_1076_MONOMER

9. D-glyceraldehyde-3-phosphate:NADP+ oxidoreductase (phosphorylating) (MNXR2550_i), EC 1.2.1.13, 1.2.1.59
   H(+) + 3-phosphonato-D-glyceroyl phosphate(4-) + NADPH <=> NADP(+) + D-glyceraldehyde 3-phosphate + phosphate  (intracellular)
   Genes: Hhal_0918 or MetaCyc_GI3I_950_MONOMER

10. (S)-Malate:NADP+ oxidoreductase(oxaloacetate-decarboxylating) (MNXR3471_i), EC 1.1.1.38, 1.1.1.39, 1.1.1.40, 4.1.1.3
   CO(2) + pyruvate + NADPH <=> NADP(+) + (S)-malate  (intracellular)
   Genes: Hhal_1029 or MetaCyc_GI3I_1063_MONOMER

11. (S)-malate:NAD+ oxidoreductase (MNXR3464_i), EC 1.1.1.299, 1.1.1.37, 1.1.1.38
   H(+) + NADH(2-) + oxaloacetate <=> NAD(+) + (S)-malate  (intracellular)
   Genes: Hhal_0830 or MetaCyc_GI3I_852_MONOMER

12. (S)-malate:NAD+ oxidoreductase (decarboxylating) (MNXR3470_i), EC 1.1.1.38, 1.1.1.39, 1.1.1.40, 4.1.1.3
   NAD(+) + (S)-malate <=> NADH(2-) + CO(2) + pyruvate  (intracellular)
   Genes: Hhal_1029 or MetaCyc_GI3I_1063_MONOMER

13. phosphate:oxaloacetate carboxy-lyase (adding phosphate;phosphoenolpyruvate-forming) (MNXR4381_i), EC 4.1.1.31
   H(+) + oxaloacetate + phosphate <=> CO(2) + H2O + phosphoenolpyruvate  (intracellular)
   Genes: Hhal_2291 or Hhal_1673

14. 3-phospho-D-glycerate carboxy-lyase (dimerizing; D-ribulose-1,5-bisphosphate-forming) (MNXR4589_i), EC 4.1.1.39
   2 H(+) + 2 3-phospho-D-glycerate <=> D-ribulose 1,5-bisphosphate(4-) + CO(2) + H2O  (intracellular)
   Genes: Hhal_0467 or Hhal_1045 or Hhal_1046 or MetaCyc_GI3I_477_MONOMER or MetaCyc_GI3I_1079_MONOMER or MetaCyc_GI3I_1080_MONOMER

15. ATP:oxaloacetate carboxy-lyase (transphosphorylating;phosphoenolpyruvate-forming) (MNXR4383_i), EC 4.1.1.49
   CO(2) + ADP + phosphoenolpyruvate <=> ATP + oxaloacetate  (intracellular)
   Genes: Hhal_1673 or Hhal_2291

16. L-Aspartate:2-oxoglutarate aminotransferase (MNXR32641_i), EC 2.6.1.1
   oxaloacetate + L-glutamate <=> 2-oxoglutarate + L-aspartate(1-)  (intracellular)
   Genes: Hhal_0543 or MetaCyc_GI3I_553_MONOMER

17. L-Alanine:2-oxoglutarate aminotransferase (MNXR32635_i), EC 2.6.1.2
   pyruvate + L-glutamate <=> 2-oxoglutarate + L-alanine zwitterion  (intracellular)
   Genes: Hhal_0543

18. (S)-malate:NADP+ oxidoreductase (MNXR3468_i), EC 1.1.1.299, 1.1.1.82
   H(+) + oxaloacetate + NADPH <=> NADP(+) + (S)-malate  (intracellular)
   Genes: Hhal_0830

19. D-Fructose-1,6-bisphosphate 1-phosphohydrolase (MNXR39683_i), EC 3.1.3.11
   H2O + D-fructofuranose 1,6-bisphosphate(4-) <=> beta-D-fructofuranose 6-phosphate(2-) + phosphate  (intracellular)
   Genes: Hhal_2319 or Hhal_2318 or MetaCyc_GI3I_2372_MONOMER

20. Sedoheptulose 1,7-bisphosphate D-glyceraldehyde-3-phosphate-lyase (MNXR2186_i), EC 4.1.2.-, 4.1.2.13
   D-erythrose 4-phosphate(2-) + glycerone phosphate <=> sedoheptulose 1,7-bisphosphate(4-)  (intracellular)
   Genes: Hhal_1039 or MetaCyc_GI3I_1073_MONOMER

21. Sedoheptulose 1,7-bisphosphate 1-phosphohydrolase (MNXR6398_i), EC 3.1.3.11, 3.1.3.37
   sedoheptulose 7-phosphate(2-) + phosphate <=> sedoheptulose 1,7-bisphosphate(4-) + H2O  (intracellular)
   Genes: MetaCyc_GI3I_2372_MONOMER

22. ATP:3-phospho-D-glycerate 1-phosphotransferase (MNXR4189_i), EC 2.7.2.3
   3-phosphonato-D-glyceroyl phosphate(4-) + ADP <=> 3-phospho-D-glycerate + ATP  (intracellular)
   Genes: Hhal_1041 or MetaCyc_GI3I_1075_MONOMER

Genes: Hhal_1039, MetaCyc_GI3I_1073_MONOMER, Hhal_0918, MetaCyc_GI3I_950_MONOMER, Hhal_1767, MetaCyc_GI3I_1813_MONOMER, Hhal_2319, Hhal_2318, MetaCyc_GI3I_2372_MONOMER, Hhal_1041, MetaCyc_GI3I_1075_MONOMER, Hhal_0830, MetaCyc_GI3I_852_MONOMER, Hhal_1042, MetaCyc_GI3I_1076_MONOMER, Hhal_1176, MetaCyc_GI3I_1213_MONOMER, Hhal_1048, MetaCyc_GI3I_1082_MONOMER, Hhal_0543, MetaCyc_GI3I_553_MONOMER, Hhal_2291, Hhal_1673, Hhal_1029, MetaCyc_GI3I_1063_MONOMER, Hhal_1049, MetaCyc_GI3I_1083_MONOMER, Hhal_0467, Hhal_1045, Hhal_1046, MetaCyc_GI3I_477_MONOMER, MetaCyc_GI3I_1079_MONOMER, MetaCyc_GI3I_1080_MONOMER